One subsystem of all_models_refined (auz107/DS_Lab), a genome-scale metabolic model of Clostridium beijerinckii: 4 reactions and 5 genes.

1. Phosphoribosylaminoimidazolecarboxamide formyltransferase, EC 2.1.2.3
   10fthf + aicar → fprica + thf  (cytosol)
   Genes: Cbei_1059 or Cbei_3561

2. DHFRx
   dhf + h + nadh → nad + thf  (cytosol)
   Genes: Cbei_4953

3. 5 formethyltetrahydrofolate cyclo ligase, EC 6.3.3.2
   5fthf + atp ⇌ adp + methf + pi  (cytosol)
   Genes: Cbei_0291

4. GARFT2
   gar + h2o + methf → fgam + 2 h + thf  (cytosol)
   Genes: Cbei_1058

Subsystem: One carbon pool by folate